Arginine and proline metabolism in an organism or community that the file does not name
Subsystem of MegaModel for ASV00011 from 11 GCFs (ModelSEED/ProjectNotebooks), a genome-scale metabolic model of an organism or community that the file does not name. It holds 24 reactions and 20 genes.
The model file names no subsystems; reactions are grouped by the subsystem or pathway that their identifiers have in BiGG, VMH, KEGG or MetaCyc, so a group may be only a fragment of its pathway.

1. acetylornithine transaminase, EC 2.6.1.11
   N(2)-acetyl-L-ornithine + 2-Oxoglutarate <-> 2-acetamido-5-oxopentanoate + L-glutamate  (cytosol)
   Genes: 746361.3.1828_7.peg

2. N-acetyl-g-glutamyl-phosphate reductase, EC 1.2.1.38
   2-acetamido-5-oxopentanoate + NADP+ + phosphate <-> N-acetyl-L-gamma-glutamyl phosphate(3-) + H+ + NADPH  (cytosol)
   Genes: 746361.3.1825_5.peg

3. N-acetylglutamate synthase, EC 2.3.1.1
   Acetyl-CoA + L-glutamate -> N-acetyl-L-glutamate(2-) + CoA + H+  (cytosol)
   Genes: 746361.3.1827_19_1.peg or 746361.3.1827_19_1.peg

4. acetylglutamate kinase, EC 2.7.2.8
   N-acetyl-L-glutamate(2-) + ATP -> N-acetyl-L-gamma-glutamyl phosphate(3-) + ADP  (cytosol)
   Genes: 746361.3.1827_19_1.peg

5. glutamate 5-kinase, EC 2.7.2.11
   ATP + L-glutamate -> ADP + L-Glutamate 5-phosphate  (cytosol)
   Genes: 746361.3.908.peg

6. Glutamate-5-semialdehyde dehydrogenase, reversible, EC 1.2.1.41
   L-Glutamate 5-phosphate + H+ + NADPH <-> L-Glutamate 5-semialdehyde + NADP+ + phosphate  (cytosol)
   Genes: 746361.3.909.peg

7. L-Glutamate 5-Semialdehyde Dehydratase (Spontaneous)
   L-Glutamate 5-semialdehyde -> 1-Pyrroline-5-carboxylate + H2O + H+  (cytosol)

8. 1-pyrroline-5-carboxylate dehydrogenase, EC 1.5.1.12
   1-Pyrroline-5-carboxylate + 2 H2O + NAD+ -> L-glutamate + H+ + NADH  (cytosol)

9. L-ProlineNADP+ 5-oxidoreductase, EC 1.5.1.2
   NADP+ + L-proline <-> 1-Pyrroline-5-carboxylate + 2 H+ + NADPH  (cytosol)
   Genes: LLNZ_RS10345

10. Adenosylmethionine Decarboxylase, EC 4.1.1.50
   S-Adenosyl-L-methionine + H+ -> S-Adenosylmethioninamine + CO2  (cytosol)

11. Spermidine Synthase, EC 2.5.1.16
   S-Adenosylmethioninamine + Putrescine -> 5-Methylthioadenosine + H+ + Spermidine  (cytosol)

12. methylthioadenosine nucleosidase, EC 3.2.2.16
   5-Methylthioadenosine + H2O -> 5-Methylthio-D-ribose + Adenine  (cytosol)
   Genes: LLNZ_RS10325 and LLNZ_RS10325

13. Spermidine acetyltransferase, EC 2.3.1.57
   Spermidine + Acetyl-CoA -> N(1)-acetylspermidinium(2+) + CoA + H+  (cytosol)
   Genes: LLNZ_RS04510

14. Spermidine acetyltransferase (N8), EC 2.3.1.57, 2.6.1.29
   Acetyl-CoA + Spermidine -> N(8)-acetylspermidinium(2+) + CoA + H+  (cytosol)
   Genes: LLNZ_RS04510

15. Carbamoyl-Phosphate Synthase (Glutamine-Hydrolysing), EC 6.3.5.5
   2 ATP + L-glutamine + H2O + Bicarbonate -> 2 ADP + Carbamoyl phosphate + L-glutamate + 2 H+ + phosphate  (cytosol)
   Genes: 746361.3.1130_1.peg or 746361.3.917_4.peg

16. ornithine carbamoyltransferase, EC 2.1.3.3
   Carbamoyl phosphate + Ornithine <-> L-citrulline + H+ + phosphate  (cytosol)
   Genes: 746361.3.1824_21.peg or 746361.3.2385_21.peg

17. Argininosuccinate Synthase, EC 6.3.4.5
   L-aspartate + ATP + L-citrulline -> AMP + N(omega)-(L-Arginino)succinate + H+ + Diphosphate  (cytosol)
   Genes: 746361.3.135_23.peg

18. Argininosuccinate Lyase, EC 4.3.2.1
   N(omega)-(L-Arginino)succinate <-> L-arginine + Fumarate  (cytosol)
   Genes: 746361.3.136_26.peg or 746361.3.810_25.peg

19. Arginine deiminase, EC 3.5.3.6
   L-arginine + H2O -> L-citrulline + Ammonium  (cytosol)
   Genes: LLNZ_RS11580

20. L-Erythro-4-Hydroxyglutamate:2-Oxoglutarate Aminotransferase, EC 2.6.1.1
   erythro-4-hydroxy-L-glutamate(1-) + 2-Oxoglutarate -> 4-hydroxy-2-oxoglutarate(2-) + L-glutamate  (cytosol)
   Genes: LLNZ_RS11555 or LLNZ_RS05850 or LLNZ_RS10085

21. Ornithine Decarboxylase, EC 4.1.1.17
   H+ + Ornithine -> Putrescine + CO2  (cytosol)

22. ornithine transaminase, EC 2.6.1.13
   2-Oxoglutarate + Ornithine -> L-Glutamate 5-semialdehyde + L-glutamate  (cytosol)

23. L-ProlineNAD+ 5-Oxidoreductase, EC 1.5.1.2, 1.5.99.8
   NAD+ + L-proline -> 1-Pyrroline-5-carboxylate + 2 H+ + NADH  (cytosol)
   Genes: LLNZ_RS10345

24. Agmantine deiminase, EC 3.5.3.12
   agmatinium(2+) + H2O -> N-Carbamoylputrescine + Ammonium  (cytosol)
   Genes: OUA_RS0108410